A KEGG organism pathway
Organism: Oreochromis niloticus (Nile tilapia) (Eukaryotes > Animals > Fishes > other Teleostei) (part 1 of 3)
Projected from a reference pathway through KEGG orthologs, so not all of it need apply to this organism.

## Reaction sequence 1
1) Glycine <=> 5-Aminolevulinate. Succinyl-CoA + Glycine <=> 5-Aminolevulinate + CoA + CO2 (R00830, EC 2.3.1.37). Catalysed by 5-aminolevulinate synthase: alas1 (100692207), alas2 (100697245).
2) 5-Aminolevulinate <=> Porphobilinogen. 2 5-Aminolevulinate <=> Porphobilinogen + 2 H2O (R00036, EC 4.2.1.24). Catalysed by porphobilinogen synthase: alad (100709228).
3) Porphobilinogen <=> Hydroxymethylbilane. 4 Porphobilinogen + H2O <=> Hydroxymethylbilane + 4 Ammonia (R00084, EC 2.5.1.61). Catalysed by hydroxymethylbilane synthase: hmbs (100696491).
4) Hydroxymethylbilane <=> Uroporphyrinogen III. Hydroxymethylbilane <=> Uroporphyrinogen III + H2O (R03165, EC 4.2.1.75). Catalysed by uroporphyrinogen-III synthase: uros (100690002).
5) Uroporphyrinogen III <=> Coproporphyrinogen III. Uroporphyrinogen III <=> Coproporphyrinogen III + 4 CO2 (R03197, EC 4.1.1.37). Catalysed by uroporphyrinogen decarboxylase: urod (100691485).
6) Coproporphyrinogen III <=> Protoporphyrinogen IX. Coproporphyrinogen III + Oxygen <=> Protoporphyrinogen IX + 2 CO2 + 2 H2O (R03220, EC 1.3.3.3). Catalysed by coproporphyrinogen III oxidase: cpox (100699726).
7) Protoporphyrinogen IX <=> Protoporphyrin. Protoporphyrinogen IX + 3 Oxygen <=> Protoporphyrin + 3 Hydrogen peroxide (R03222, EC 1.3.3.4). Catalysed by protoporphyrinogen/coproporphyrinogen III oxidase: ppox (100695565).
8) Protoporphyrin <=> Heme. Protoporphyrin + Fe2+ <=> Heme + 2 H+ (R00310, EC 4.98.1.1). Catalysed by protoporphyrin/coproporphyrin ferrochelatase: fech (100692139).

## Reaction sequence 2
1) Acetyl-CoA <=> Acetoacetyl-CoA. 2 Acetyl-CoA <=> CoA + Acetoacetyl-CoA (R00238, EC 2.3.1.16, 2.3.1.9). Catalysed by acetyl-CoA C-acetyltransferase: acat2 (100691111), acat1 (100702912); acetyl-CoA acyltransferase 2: acaa2 (100699406); acetyl-CoA acyltransferase: hadhb (100709781); acetyl-CoA acyltransferase 1: acaa1 (100709821).
2) Acetoacetyl-CoA + Acetyl-CoA <=> (S)-3-Hydroxy-3-methylglutaryl-CoA. (S)-3-Hydroxy-3-methylglutaryl-CoA + CoA <=> Acetyl-CoA + H2O + Acetoacetyl-CoA (R01978, EC 2.3.3.10). Catalysed by hydroxymethylglutaryl-CoA synthase: hmgcs1 (100712075).
3) (S)-3-Hydroxy-3-methylglutaryl-CoA <=> (R)-Mevalonate. (R)-Mevalonate + CoA + 2 NADP+ <=> (S)-3-Hydroxy-3-methylglutaryl-CoA + 2 NADPH + 2 H+ (R02082, EC 1.1.1.34). Catalysed by hydroxymethylglutaryl-CoA reductase (NADPH): 100694446, hmgcra (100697646).
4) (R)-Mevalonate <=> (R)-5-Phosphomevalonate. ATP + (R)-Mevalonate <=> ADP + (R)-5-Phosphomevalonate (R02245, EC 2.7.1.36). Catalysed by mevalonate kinase: mvk (100709189).
5) (R)-5-Phosphomevalonate <=> (R)-5-Diphosphomevalonate. ATP + (R)-5-Phosphomevalonate <=> ADP + (R)-5-Diphosphomevalonate (R03245, EC 2.7.4.2). Catalysed by phosphomevalonate kinase: pmvk (100708938).
6) (R)-5-Diphosphomevalonate <=> Isopentenyl diphosphate. ATP + (R)-5-Diphosphomevalonate <=> ADP + Orthophosphate + Isopentenyl diphosphate + CO2 (R01121, EC 4.1.1.33). Catalysed by diphosphomevalonate decarboxylase: mvda (100705577).
7) Isopentenyl diphosphate <=> Dimethylallyl diphosphate (R01123, EC 5.3.3.2). Catalysed by isopentenyl-diphosphate Delta-isomerase: idi1 (100706940).

## Reaction sequence 3
1) Dimethylallyl diphosphate + Isopentenyl diphosphate <=> Geranyl diphosphate. Dimethylallyl diphosphate + Isopentenyl diphosphate <=> Diphosphate + Geranyl diphosphate (R01658, EC 2.5.1.1). Catalysed by farnesyl diphosphate synthase: fdps (100706299); geranylgeranyl diphosphate synthase, type III: ggps1 (100693505).
2) Geranyl diphosphate + Isopentenyl diphosphate <=> trans,trans-Farnesyl diphosphate. Geranyl diphosphate + Isopentenyl diphosphate <=> Diphosphate + trans,trans-Farnesyl diphosphate (R02003, EC 2.5.1.10). Catalysed by farnesyl diphosphate synthase: fdps; geranylgeranyl diphosphate synthase, type III: ggps1.
3) trans,trans-Farnesyl diphosphate + Isopentenyl diphosphate <=> Geranylgeranyl diphosphate. trans,trans-Farnesyl diphosphate + Isopentenyl diphosphate <=> Diphosphate + Geranylgeranyl diphosphate (R02061, EC 2.5.1.29). Catalysed by geranylgeranyl diphosphate synthase, type III: ggps1.

## Reaction sequence 4 (genes listed for only part of it)
1) trans,trans-Farnesyl diphosphate <=> Presqualene diphosphate. 2 trans,trans-Farnesyl diphosphate <=> Diphosphate + Presqualene diphosphate (R00702, EC 2.5.1.21). Catalysed by farnesyl-diphosphate farnesyltransferase: fdft1 (100709794).
2) Presqualene diphosphate <=> Squalene. Presqualene diphosphate + NADPH + H+ <=> Diphosphate + Squalene + NADP+ (R02872, EC 2.5.1.21). Catalysed by farnesyl-diphosphate farnesyltransferase: fdft1.
3) Squalene <=> (S)-2,3-Epoxysqualene. Squalene + Oxygen + [Reduced NADPH---hemoprotein reductase] <=> (S)-2,3-Epoxysqualene + [Oxidized NADPH---hemoprotein reductase] + H2O (R02874, EC 1.14.14.17). Catalysed by squalene monooxygenase: sqlea (100703372).
4) (S)-2,3-Epoxysqualene <=> Lanosterol (R03199, EC 5.4.99.7). Catalysed by lanosterol synthase: 100690152.
5) Lanosterol <=> 4,4-Dimethyl-5alpha-cholesta-8,14,24-trien-3beta-ol. Lanosterol + 3 [Reduced NADPH---hemoprotein reductase] + 3 Oxygen <=> 4,4-Dimethyl-5alpha-cholesta-8,14,24-trien-3beta-ol + Formate + 3 [Oxidized NADPH---hemoprotein reductase] + 4 H2O (R05640, EC 1.14.14.154). Catalysed by sterol 14alpha-demethylase: cyp51a1 (100702293).
6) 4,4-Dimethyl-5alpha-cholesta-8,14,24-trien-3beta-ol <=> 14-Demethyllanosterol. 14-Demethyllanosterol + NADP+ <=> 4,4-Dimethyl-5alpha-cholesta-8,14,24-trien-3beta-ol + NADPH + H+ (R05639, EC 1.3.1.70). Catalysed by Delta14-sterol reductase: tm7sf2 (100706037); Delta14-sterol reductase (lamin-B receptor): lbr (100701576).
7) 14-Demethyllanosterol <=> 4alpha-Methylzymosterol-4-carboxylate. 14-Demethyllanosterol + 6 Ferrocytochrome b5 + 3 Oxygen + 6 H+ <=> 4alpha-Methylzymosterol-4-carboxylate + 6 Ferricytochrome b5 + 4 H2O (R07509, EC 1.14.18.9). Catalysed by methylsterol monooxygenase: msmo1 (100692996).
8) 4alpha-Methylzymosterol-4-carboxylate <=> 3-Keto-4-methylzymosterol. 4alpha-Methylzymosterol-4-carboxylate + NADP+ <=> 3-Keto-4-methylzymosterol + NADPH + H+ + CO2 (R07494, EC 1.1.1.170). Catalysed by sterol-4alpha-carboxylate 3-dehydrogenase (decarboxylating): nsdhl (100712373).
9) 3-Keto-4-methylzymosterol <=> 4alpha-Methylzymosterol. 3-Keto-4-methylzymosterol + NADPH + H+ <=> 4alpha-Methylzymosterol + NADP+ (R07495, EC 1.1.1.270). Catalysed by 17beta-estradiol 17-dehydrogenase / 3beta-hydroxysteroid 3-dehydrogenase: hsd17b7 (100698819), 100708654.
10) 4alpha-Methylzymosterol <=> 4alpha-Carboxy-5alpha-cholesta-8,24-dien-3beta-ol. 4alpha-Methylzymosterol + 6 Ferrocytochrome b5 + 3 Oxygen + 6 H+ <=> 4alpha-Carboxy-5alpha-cholesta-8,24-dien-3beta-ol + 6 Ferricytochrome b5 + 4 H2O (R12403, EC 1.14.18.9). Catalysed by methylsterol monooxygenase: msmo1.
11) 4alpha-Carboxy-5alpha-cholesta-8,24-dien-3beta-ol <=> Zymosterone. 4alpha-Carboxy-5alpha-cholesta-8,24-dien-3beta-ol + NADP+ <=> Zymosterone + NADPH + H+ + CO2 (R12404, EC 1.1.1.170). Catalysed by sterol-4alpha-carboxylate 3-dehydrogenase (decarboxylating): nsdhl.
12) Zymosterone <=> Zymosterol. Zymosterone + NADPH + H+ <=> Zymosterol + NADP+ (R12405, EC 1.1.1.270). Catalysed by 17beta-estradiol 17-dehydrogenase / 3beta-hydroxysteroid 3-dehydrogenase: hsd17b7, 100708654.
13) Zymosterol <=> Fecosterol. Reaction R04427. No gene is listed for this step.
14) Fecosterol => Episterol. Reaction R07497. No gene is listed for this step.
15) Episterol <=> 5-Dehydroepisterol. Episterol + 2 Ferrocytochrome b5 + Oxygen + 2 H+ <=> 5-Dehydroepisterol + 2 Ferricytochrome b5 + 2 H2O (R07491, EC 1.14.19.20). Catalysed by Delta7-sterol 5-desaturase: sc5d (100695064), 100696185.
16) 5-Dehydroepisterol <=> Ergosta-5,7,22,24(28)-tetraen-3beta-ol. Reaction R07506. No gene is listed for this step.
17) Ergosta-5,7,22,24(28)-tetraen-3beta-ol <=> Ergosterol. Reaction R05641. No gene is listed for this step.
18) Ergosterol => Vitamin D2. Ergosterol + hn <=> Vitamin D2 (R03677). Non-enzymatic.

## Reaction sequence 5 (genes listed for only part of it)
1) D-Ribulose 1,5-bisphosphate <=> 2-Phosphoglycolate + 3-Phospho-D-glycerate. Reaction R03140. No gene is listed for this step.
2) 2-Phosphoglycolate <=> Glycolate. 2-Phosphoglycolate + H2O <=> Glycolate + Orthophosphate (R01334, EC 3.1.3.18). Catalysed by phosphoglycolate phosphatase: pgp (100705384).
3) Glycolate + Oxygen <=> Glyoxylate + Hydrogen peroxide (R00475, EC 1.1.3.15). Catalysed by (S)-2-hydroxy-acid oxidase: hao1 (100701686), hao2 (100712051).
4) Hydrogen peroxide <=> Oxygen. 2 Hydrogen peroxide <=> Oxygen + 2 H2O (R00009, EC 1.11.1.6). Catalysed by catalase: 100712286, 109202929.
5) From the product of step 3: Glyoxylate + L-Glutamate <=> 2-Oxoglutarate + Glycine. Glycine + 2-Oxoglutarate <=> Glyoxylate + L-Glutamate (R00372, EC 2.6.1.44). Catalysed by alanine-glyoxylate transaminase / (R)-3-amino-2-methylpropionate-pyruvate transaminase: agxt2 (100701752), 100702026; alanine-glyoxylate transaminase / serine-glyoxylate transaminase / serine-pyruvate transaminase: agxta (100695998), agxtb (100707770).
* Alternative to step 5: Glyoxylate => Glycine. L-Alanine + Glyoxylate <=> Pyruvate + Glycine (R00369, EC 2.6.1.44). Catalysed by alanine-glyoxylate transaminase / (R)-3-amino-2-methylpropionate-pyruvate transaminase: agxt2, 100702026; alanine-glyoxylate transaminase / serine-glyoxylate transaminase / serine-pyruvate transaminase: agxta, agxtb.
6) Glycine <=> L-Serine. 5,10-Methylenetetrahydrofolate + Glycine + H2O <=> Tetrahydrofolate + L-Serine (R00945, EC 2.1.2.1). Catalysed by glycine hydroxymethyltransferase: 100690586, 100691894, shmt2 (100695852), shmt1 (100703155).
7) L-Serine + Glyoxylate <=> Hydroxypyruvate + Glycine (R00588, EC 2.6.1.45). Catalysed by alanine-glyoxylate transaminase / serine-glyoxylate transaminase / serine-pyruvate transaminase: agxta, agxtb.
8) Hydroxypyruvate <=> D-Glycerate. D-Glycerate + NAD+ <=> Hydroxypyruvate + NADH + H+ (R01388, EC 1.1.1.81). Catalysed by glyoxylate/hydroxypyruvate reductase: grhprb (100699147), grhpra (100707614). Alternatively: D-Glycerate + NADP+ <=> Hydroxypyruvate + NADPH + H+ (R01392, EC 1.1.1.79, 1.1.1.81). Catalysed by glyoxylate/hydroxypyruvate reductase: grhprb, grhpra.
9) D-Glycerate <=> 3-Phospho-D-glycerate. Reaction R01514. No gene is listed for this step.
10) From the product of step 7: Glycine <=> Ammonia. Glycine + Tetrahydrofolate + NAD+ <=> 5,10-Methylenetetrahydrofolate + Ammonia + CO2 + NADH + H+ (R01221, EC 1.4.1.27). Catalysed by glycine cleavage system P protein (glycine dehydrogenase): gldc (100692106); dihydrolipoyl dehydrogenase: dld (100705559); glycine cleavage system T protein (aminomethyltransferase): amt (100709695); glycine cleavage system H protein: 100702337, gcshb (100712533).

## Reaction sequence 6 (genes listed for only part of it)
1) Ammonia <=> L-Glutamine. ATP + L-Glutamate + Ammonia <=> ADP + Orthophosphate + L-Glutamine (R00253, EC 6.3.1.2). Catalysed by glutamine synthetase: glula (100534445), glulb (100700186), 100710557.
2) L-Glutamine <=> Carbamoyl phosphate. 2 ATP + L-Glutamine + HCO3- + H2O <=> 2 ADP + Orthophosphate + L-Glutamate + Carbamoyl phosphate (R00575, EC 6.3.5.5). Catalysed by carbamoyl-phosphate synthase / aspartate carbamoyltransferase / dihydroorotase: cad (100700233).
3) Carbamoyl phosphate <=> L-Citrulline. Carbamoyl phosphate + L-Ornithine <=> Orthophosphate + L-Citrulline (R01398, EC 2.1.3.3). Catalysed by ornithine carbamoyltransferase: otc (100708459).
4) L-Citrulline <=> N-(L-Arginino)succinate. ATP + L-Citrulline + L-Aspartate <=> AMP + Diphosphate + N-(L-Arginino)succinate (R01954, EC 6.3.4.5). Catalysed by argininosuccinate synthase: ass1 (100701548).
5) N-(L-Arginino)succinate <=> L-Arginine. N-(L-Arginino)succinate <=> Fumarate + L-Arginine (R01086, EC 4.3.2.1). Catalysed by argininosuccinate lyase: asl (100698403).
6) L-Arginine <=> CO2 + Ammonia. Reaction R13308. No gene is listed for this step.

## Reaction sequence 7 (genes listed for only part of it)
1) Acetyl-CoA + Oxaloacetate <=> Citrate. Citrate + CoA <=> Acetyl-CoA + H2O + Oxaloacetate (R00351, EC 2.3.3.1). Catalysed by citrate synthase: cs (100708317).
2) Citrate <=> cis-Aconitate. Citrate <=> cis-Aconitate + H2O (R01325, EC 4.2.1.3). Catalysed by aconitate hydratase: aco1 (100690705), aco2 (100698186).
3) cis-Aconitate <=> Isocitrate. Isocitrate <=> cis-Aconitate + H2O (R01900, EC 4.2.1.3). Catalysed by aconitate hydratase: aco1, aco2.
4) Isocitrate <=> Glyoxylate. Reaction R00479. No gene is listed for this step.
5) Acetyl-CoA + Glyoxylate => (S)-Malate. Reaction R00472 or R00473 then R10612. No gene is listed for this step.
6) (S)-Malate <=> Oxaloacetate. (S)-Malate + NAD+ <=> Oxaloacetate + NADH + H+ (R00342, EC 1.1.1.37). Catalysed by malate dehydrogenase: 100711262, mdh1ab (100711978); malate dehydrogenase: mdh2 (100712273).

## Further reactions
* Obtusifoliol <=> 4alpha-Methyl-5alpha-ergosta-8,14,24(28)-trien-3beta-ol. Obtusifoliol + 3 [Reduced NADPH---hemoprotein reductase] + 3 Oxygen <=> 4alpha-Methyl-5alpha-ergosta-8,14,24(28)-trien-3beta-ol + Formate + 3 [Oxidized NADPH---hemoprotein reductase] + 4 H2O (R05731, EC 1.14.14.154). Catalysed by sterol 14alpha-demethylase: cyp51a1.
* 4alpha-Methyl-5alpha-ergosta-8,14,24(28)-trien-3beta-ol <=> 4alpha-Methylfecosterol. 4alpha-Methyl-5alpha-ergosta-8,14,24(28)-trien-3beta-ol + NADPH + H+ <=> 4alpha-Methylfecosterol + NADP+ (R07483, EC 1.3.1.70). Catalysed by Delta14-sterol reductase: tm7sf2.
* 4alpha-Methylfecosterol <=> 24-Methylenelophenol (R07484, EC 5.3.3.5). Catalysed by cholestenol Delta-isomerase: ebp (100693619).
* Delta7-Avenasterol <=> 5-Dehydroavenasterol. Delta7-Avenasterol + 2 Ferrocytochrome b5 + Oxygen + 2 H+ <=> 5-Dehydroavenasterol + 2 Ferricytochrome b5 + 2 H2O (R07486, EC 1.14.19.20). Catalysed by Delta7-sterol 5-desaturase: sc5d, 100696185.
* 5-Dehydroavenasterol <=> Isofucosterol (R07487, EC 1.3.1.21). Catalysed by 7-dehydrocholesterol reductase: dhcr7 (100690153).
* Isofucosterol <=> beta-Sitosterol. Isofucosterol + NADPH + H+ <=> beta-Sitosterol + NADP+ (R07488, EC 1.3.1.-). Catalysed by Delta24-sterol reductase: dhcr24 (100707694).
* 5-Dehydroepisterol <=> 24-Methylenecholesterol (R07492, EC 1.3.1.21). Catalysed by 7-dehydrocholesterol reductase: dhcr7.
* 24-Methylenecholesterol <=> Campesterol. 24-Methylenecholesterol + NADPH + H+ <=> Campesterol + NADP+ (R07493, EC 1.3.1.-). Catalysed by Delta24-sterol reductase: dhcr24.
* OPC8-CoA <=> trans-2-Enoyl-OPC8-CoA. OPC8-CoA + FAD <=> trans-2-Enoyl-OPC8-CoA + FADH2 (R07888, EC 1.3.3.6). Catalysed by acyl-CoA oxidase: acox3 (100699523), acox1 (100707091).
* 3-Oxo-OPC8-CoA <=> OPC6-CoA. OPC6-CoA + Acetyl-CoA <=> CoA + 3-Oxo-OPC8-CoA (R07891, EC 2.3.1.16). Catalysed by acetyl-CoA acyltransferase 1: acaa1.
* OPC6-CoA <=> trans-2-Enoyl-OPC6-CoA. OPC6-CoA + FAD <=> trans-2-Enoyl-OPC6-CoA + FADH2 (R07892, EC 1.3.3.6). Catalysed by acyl-CoA oxidase: acox3, acox1.
* 3-Oxo-OPC6-CoA <=> OPC4-CoA. OPC4-CoA + Acetyl-CoA <=> CoA + 3-Oxo-OPC6-CoA (R07895, EC 2.3.1.16). Catalysed by acetyl-CoA acyltransferase 1: acaa1.
* OPC4-CoA <=> trans-2-Enoyl-OPC4-CoA. OPC4-CoA + FAD <=> trans-2-Enoyl-OPC4-CoA + FADH2 (R07896, EC 1.3.3.6). Catalysed by acyl-CoA oxidase: acox3, acox1.
* 3-Oxo-OPC4-CoA <=> (+)-7-Isojasmonic acid CoA. (+)-7-Isojasmonic acid CoA + Acetyl-CoA <=> CoA + 3-Oxo-OPC4-CoA (R07899, EC 2.3.1.16). Catalysed by acetyl-CoA acyltransferase 1: acaa1.
* 3-Methyl-2-oxobutanoic acid <=> L-Valine. L-Valine + 2-Oxoglutarate <=> 3-Methyl-2-oxobutanoic acid + L-Glutamate (R01214, EC 2.6.1.42). Catalysed by branched-chain amino acid aminotransferase: bcat1 (100707807), bcat2 (100711018).
* (S)-3-Methyl-2-oxopentanoic acid <=> L-Isoleucine. L-Isoleucine + 2-Oxoglutarate <=> (S)-3-Methyl-2-oxopentanoic acid + L-Glutamate (R02199, EC 2.6.1.42). Catalysed by branched-chain amino acid aminotransferase: bcat1, bcat2.
* L-Glutamate <=> L-Glutamyl-tRNA(Glu). tRNA(Glu) + L-Glutamate + ATP <=> L-Glutamyl-tRNA(Glu) + Diphosphate + AMP (R05578, EC 6.1.1.17). Catalysed by glutamyl-tRNA synthetase: ears2 (100696837); bifunctional glutamyl/prolyl-tRNA synthetase: eprs1 (100709836).
* alpha-D-Sedoheptulopyranose 7-phosphate <=> 2-epi-5-epi-Valiolone. alpha-D-Sedoheptulopyranose 7-phosphate <=> 2-epi-5-epi-Valiolone + Orthophosphate (R10937, EC 4.2.3.152). Catalysed by 2-epi-5-epi-valiolone synthase: eevs (100690451).
* Riboflavin <=> FMN. ATP + Riboflavin <=> ADP + FMN (R00549, EC 2.7.1.26). Catalysed by riboflavin kinase: rfk (100695764).
* FMN <=> FAD. ATP + FMN <=> Diphosphate + FAD (R00161, EC 2.7.7.2). Catalysed by FAD synthetase: flad1 (100703998).
* 4-Hydroxybenzoate + all-trans-Polyprenyl diphosphate <=> 4-Hydroxy-3-polyprenylbenzoate. all-trans-Polyprenyl diphosphate + 4-Hydroxybenzoate <=> 4-Hydroxy-3-polyprenylbenzoate + Diphosphate (R05000, EC 2.5.1.39). Catalysed by 4-hydroxybenzoate polyprenyltransferase: coq2 (100706986).
* 2-Methoxy-6-all-trans-polyprenyl-1,4-benzoquinol <=> 5-Methoxy-2-methyl-3-(all-trans-polyprenyl)benzene-1,4-diol. S-Adenosyl-L-methionine + 2-Methoxy-6-all-trans-polyprenyl-1,4-benzoquinol <=> S-Adenosyl-L-homocysteine + 5-Methoxy-2-methyl-3-(all-trans-polyprenyl)benzene-1,4-diol (R09737, EC 2.1.1.201). Catalysed by 2-methoxy-6-polyprenyl-1,4-benzoquinol methylase: coq5 (100705355).
* 5-Methoxy-2-methyl-3-(all-trans-polyprenyl)benzene-1,4-diol <=> 3-Demethylubiquinol. 5-Methoxy-2-methyl-3-(all-trans-polyprenyl)benzene-1,4-diol + Reduced acceptor + Oxygen <=> 3-Demethylubiquinol + Acceptor + H2O (R12067, EC 1.14.99.60). Catalysed by 3-demethoxyubiquinol 3-hydroxylase: coq7 (100699055).
* D-Fructose 6-phosphate <=> D-Mannose 6-phosphate. D-Mannose 6-phosphate <=> D-Fructose 6-phosphate (R00772, EC 5.3.1.8). Catalysed by mannose-6-phosphate isomerase: mpi (100692107).
* D-Mannose 6-phosphate <=> D-Mannose 1-phosphate (R01818, EC 5.4.2.8). Catalysed by phosphomannomutase: pmm1 (100699648), pmm2 (100707130).
* D-Mannose 1-phosphate <=> GDP-mannose. GTP + D-Mannose 1-phosphate <=> Diphosphate + GDP-mannose (R00885, EC 2.7.7.13). Catalysed by mannose-1-phosphate guanylyltransferase: gmppb (100689938), gmppaa (100702719).
* L-Galactose <=> L-Galactono-1,4-lactone. L-Galactose + NAD+ <=> L-Galactono-1,4-lactone + NADH + H+ (R07675, EC 1.1.1.122). Catalysed by D-threo-aldose 1-dehydrogenase: hsd17b14 (100711283).
* L-Methionine <=> S-Adenosyl-L-methionine. Orthophosphate + Diphosphate + S-Adenosyl-L-methionine <=> ATP + L-Methionine + H2O (R00177, EC 2.5.1.6). Catalysed by S-adenosylmethionine synthetase: mat2b (100695434), 100697074, mat2al (100699062), mat2aa (100702352), mat2ab (100703457), mat1a (100709625).
* L-Tryptophan <=> Tryptamine. L-Tryptophan <=> Tryptamine + CO2 (R00685, EC 4.1.1.105, 4.1.1.28). Catalysed by aromatic-L-amino-acid/L-tryptophan decarboxylase: ddc (100703971).
* Amylose <=> Starch (R02110, EC 2.4.1.18). Catalysed by 1,4-alpha-glucan branching enzyme: gbe1b (100695672).
* L-Aspartate <=> beta-Alanine. L-Aspartate <=> beta-Alanine + CO2 (R00489, EC 4.1.1.11, 4.1.1.15). Catalysed by glutamate decarboxylase: gad2 (100700257), gad1 (100703347), 100704451, gad3 (100712052); sulfinoalanine decarboxylase / aspartate 1-decarboxylase: gadl1 (100702480), csad (100711304), 100712040.
* dTDP-glucose <=> dTDP-4-oxo-6-deoxy-D-glucose. dTDP-glucose <=> dTDP-4-oxo-6-deoxy-D-glucose + H2O (R06513, EC 4.2.1.46). Catalysed by dTDP-glucose 4,6-dehydratase: tgds (100708471).
* Phenylpyruvate <=> L-Phenylalanine. L-Phenylalanine + 2-Oxoglutarate <=> Phenylpyruvate + L-Glutamate (R00694, EC 2.6.1.1, 2.6.1.5). Catalysed by tyrosine aminotransferase: tat (100703949); aspartate aminotransferase, cytoplasmic: 100691210, got1 (100691284), got1l1 (100703097); aspartate aminotransferase, mitochondrial: got2 (100706906).
* 24-Methylenecholesterol <=> 24-epi-Campesterol. 24-Methylenecholesterol + NADPH + H+ <=> 24-epi-Campesterol + NADP+ (R11096, EC 1.3.1.-). Catalysed by Delta24-sterol reductase: dhcr24.
* trans,trans-Farnesyl diphosphate <=> ditrans,polycis-Polyprenyl diphosphate. trans,trans-Farnesyl diphosphate + n Isopentenyl diphosphate <=> ditrans,polycis-Polyprenyl diphosphate + n Diphosphate (R05556, EC 2.5.1.87). Catalysed by ditrans,polycis-polyprenyl diphosphate synthase: dhdds (100705873); dehydrodolichyl diphosphate syntase complex subunit NUS1: nus1 (100691678).
* trans,trans-Farnesyl diphosphate <=> all-trans-Decaprenyl diphosphate. trans,trans-Farnesyl diphosphate + 7 Isopentenyl diphosphate <=> all-trans-Decaprenyl diphosphate + 7 Diphosphate (R09249, EC 2.5.1.91). Catalysed by decaprenyl-diphosphate synthase subunit 1: pdss1 (100699723); decaprenyl-diphosphate synthase subunit 2: pdss2 (100692164).
* trans,trans-Farnesyl diphosphate <=> S-Farnesyl protein. trans,trans-Farnesyl diphosphate + Protein-cysteine <=> S-Farnesyl protein + Diphosphate (R09844, EC 2.5.1.58). Catalysed by protein farnesyltransferase subunit beta: fntb (100709246); protein farnesyltransferase/geranylgeranyltransferase type-1 subunit alpha: fnta (100705878).
* S-Farnesyl protein <=> Protein C-terminal S-farnesyl-L-cysteine. S-Farnesyl protein + H2O <=> Protein C-terminal S-farnesyl-L-cysteine + Peptide (R09845, EC 3.4.24.84). Catalysed by STE24 endopeptidase: zmpste24 (100708999); intramembrane prenyl-peptidase: rce1a (100695797), 100709339.
* Protein C-terminal S-farnesyl-L-cysteine <=> Protein C-terminal S-farnesyl-L-cysteine methyl ester. S-Adenosyl-L-methionine + Protein C-terminal S-farnesyl-L-cysteine <=> S-Adenosyl-L-homocysteine + Protein C-terminal S-farnesyl-L-cysteine methyl ester (R04496, EC 2.1.1.100). Catalysed by protein-S-isoprenylcysteine O-methyltransferase: icmt (100700130).
* Farnesylcysteine <=> 2-trans,6-trans-Farnesal. Farnesylcysteine + Oxygen + H2O <=> 2-trans,6-trans-Farnesal + L-Cysteine + Hydrogen peroxide (R09562, EC 1.8.3.5, 1.8.3.6). Catalysed by prenylcysteine oxidase / farnesylcysteine lyase: pcyox1l (100689931), pcyox1 (100704244).
* Lanosterol <=> 4,4-Dimethyl-5alpha-cholesta-8,14,24-trien-3beta-ol. Lanosterol + 6 Reduced ferredoxin + 6 H+ + 3 Oxygen <=> 4,4-Dimethyl-5alpha-cholesta-8,14,24-trien-3beta-ol + Formate + 6 Oxidized ferredoxin + 4 H2O (R12323, EC 1.14.15.36). Catalysed by sterol 14alpha-demethylase: cyp51a1.
* Zymosterol <=> 5alpha-Cholest-8-en-3beta-ol. Zymosterol + NADPH + H+ <=> 5alpha-Cholest-8-en-3beta-ol + NADP+ (R07498, EC 1.3.1.72). Catalysed by Delta24-sterol reductase: dhcr24.
* Acyl-carrier protein + Malonyl-CoA <=> Malonyl-[acyl-carrier protein]. Malonyl-CoA + Acyl-carrier protein <=> CoA + Malonyl-[acyl-carrier protein] (R01626, EC 2.3.1.39). Catalysed by [acyl-carrier-protein] S-malonyltransferase: mcat (100694856), 109195426, 112842970.
* Acetyl-CoA + Oxaloacetate <=> Citrate. ATP + Citrate + CoA <=> ADP + Orthophosphate + Acetyl-CoA + Oxaloacetate (R00352, EC 2.3.3.8). Catalysed by ATP citrate (pro-S)-lyase: aclya (100690537), aclyb (100706997).
* Acetyl-CoA <=> Malonyl-CoA. ATP + Acetyl-CoA + HCO3- <=> ADP + Orthophosphate + Malonyl-CoA (R00742, EC 6.4.1.2). Catalysed by acetyl-CoA carboxylase / biotin carboxylase 2: acacb (100711220); acetyl-CoA carboxylase / biotin carboxylase 1: acaca (100702823).
* Acetaldehyde <=> Acetate. Acetaldehyde + NAD+ + H2O <=> Acetate + NADH + H+ (R00710, EC 1.2.1.3). Catalysed by aldehyde dehydrogenase (NAD+): 100693723, aldh3a2b (100698670), aldh16a1 (100705854), aldh2 (100707184), 102078289; aldehyde dehydrogenase family 9 member A1: aldh9a1b (100703463), 100707441, 102082725, aldh9a1a.1 (109194280), 109196929; aldehyde dehydrogenase family 7 member A1: aldh7a1 (100699093).
* Acetate <=> Acetyl-CoA. ATP + Acetate + CoA <=> AMP + Diphosphate + Acetyl-CoA (R00235, EC 6.2.1.1). Catalysed by acetyl-CoA synthetase: acss2 (100692076), acss2l (100697261), acss1 (100705105), 100712210.
* Propanoyl-CoA + Acetyl-CoA <=> 2-Methylacetoacetyl-CoA. Propanoyl-CoA + Acetyl-CoA <=> CoA + 2-Methylacetoacetyl-CoA (R00927, EC 2.3.1.16). Catalysed by acetyl-CoA acyltransferase 2: acaa2; acetyl-CoA acyltransferase: hadhb; acetyl-CoA acyltransferase 1: acaa1.
* cis-beta-D-Glucosyl-2-hydroxycinnamate <=> cis-2-Hydroxycinnamate. cis-beta-D-Glucosyl-2-hydroxycinnamate + H2O <=> cis-2-Hydroxycinnamate + D-Glucose (R04998, EC 3.2.1.21). Catalysed by beta-glucosidase: gba3 (100709447).
* Acetaldehyde <=> Acetate. Acetaldehyde + NADP+ + H2O <=> Acetate + NADPH + H+ (R00711, EC 1.2.1.5). Catalysed by aldehyde dehydrogenase (NAD(P)+): aldh3b1 (100700559), aldh3b4 (100709454).
* Very-long-chain acyl-CoA + Malonyl-CoA <=> Very-long-chain 3-oxoacyl-CoA. Very-long-chain acyl-CoA + Malonyl-CoA <=> Very-long-chain 3-oxoacyl-CoA + CO2 + CoA (R10825, EC 2.3.1.199). Catalysed by elongation of very long chain fatty acids protein 6: 100697613, elovl6 (100706271), elovl6l (100711966); elongation of very long chain fatty acids protein 5: elovl5 (100534548); elongation of very long chain fatty acids protein 1: elovl1b (100705565), elovl1a (100706973); elongation of very long chain fatty acids protein 4: elovl8a (100692024), 100695278, elovl8b (100709135), elovl4a (100711736); elongation of very long chain fatty acids protein 7: elovl7a (100699387).
* Malonyl-CoA <=> Dodecanoyl-[acyl-carrier protein]. Malonyl-CoA + Acetyl-CoA <=> Dodecanoyl-[acyl-carrier protein] (R11671). Catalysed by [acyl-carrier-protein] S-malonyltransferase: mcat, 109195426, 112842970.
* 4-Hydroxybenzoate + all-trans-Nonaprenyl diphosphate <=> 3-Nonaprenyl-4-hydroxybenzoate. all-trans-Nonaprenyl diphosphate + 4-Hydroxybenzoate <=> Diphosphate + 3-Nonaprenyl-4-hydroxybenzoate (R07273, EC 2.5.1.39). Catalysed by 4-hydroxybenzoate polyprenyltransferase: coq2.
* (9Z,12Z,15Z)-Octadecatrienoic acid <=> Stearidonic acid. (9Z,12Z,15Z)-Octadecatrienoic acid + Reduced acceptor + Oxygen <=> Stearidonic acid + Acceptor + 2 H2O (R07861, EC 1.14.19.-). Catalysed by acyl-CoA 6-desaturase (Delta-6 desaturase): fadsd6 (100534418), 100700077, 100700348.
* L-Aspartate <=> Oxaloacetate. L-Aspartate + 2-Oxoglutarate <=> Oxaloacetate + L-Glutamate (R00355, EC 2.6.1.1). Catalysed by aspartate aminotransferase, cytoplasmic: 100691210, got1, got1l1; aspartate aminotransferase, mitochondrial: got2.
* Pyruvate <=> Phosphoenolpyruvate. ATP + Pyruvate <=> ADP + Phosphoenolpyruvate (R00200, EC 2.7.1.40). Catalysed by pyruvate kinase: pkmb (100534543), pkma (100709925), pklr (100711399).
* Pyruvate <=> Acetyl-CoA. Pyruvate + CoA + NAD+ <=> Acetyl-CoA + CO2 + NADH + H+ (R00209, EC 1.2.1.104). Catalysed by pyruvate dehydrogenase E1 component subunit alpha: pdha1 (100691217), 100705761, pdha1a (100709338); pyruvate dehydrogenase E1 component subunit beta: pdhb (100705334); dihydrolipoyl dehydrogenase: dld; pyruvate dehydrogenase E2 component (dihydrolipoyllysine-residue acetyltransferase): dlat (100710143).

Name of this pathway: Biosynthesis of secondary metabolites - Oreochromis niloticus (Nile tilapia)
KEGG pathway onl01110
Class: Pathway map
